One subsystem of 1403336.3 (emmamglass/PATHGENN), a genome-scale metabolic model of Porphyromonas gingivalis AJW4: 3 reactions and 5 genes.
The model file names no subsystems; reactions are grouped by the subsystem or pathway that their identifiers have in BiGG, VMH, KEGG or MetaCyc, so a group may be only a fragment of its pathway.
Identifiers like alus:STSP2_02529 are KEGG genes, often of other species, which seem to stand in for this genome's matching genes.

reaction | equation | compartment | EC | gene rule | PMID
R06099 | LacCer + H2O <-> alpha-D-Galactose + Glucocerebroside | cytosol | 3.2.1.23 | alus:STSP2_02529 or pgn:PGN_1045 or pgn:PGN_0701 | -
Digalactosylceramide galactohydrolase | Digalactosylceramide + H2O <-> beta D-Galactose + Cerebroside | cytosol | 3.2.1.22 | pgn:PGN_2032 | -
Acylneuraminyl hydrolase | Cerebroside + 5-acetamido-3,5-dideoxy-D-glycero-beta-D-galacto-non-2-ulopyranosonate <-> GM4 + H2O | cytosol | 3.2.1.18 | pgi:PG_0352 | -

Genes: alus:STSP2_02529, pgn:PGN_1045, pgn:PGN_0701, pgi:PG_0352, pgn:PGN_2032

Subsystem: Sphingolipid metabolism